One subsystem of 1262736.0 (lanl/friendlyNets), a genome-scale metabolic model of Bacteroides sp. CAG:144: 14 reactions and 11 genes.
The model file names no subsystems; reactions are grouped by the subsystem or pathway that their identifiers have in BiGG, VMH, KEGG or MetaCyc, so a group may be only a fragment of its pathway.

1. Nicotinamide ribonucleotide phosphohydrolase, EC 3.1.3.5
   Nicotinamide ribonucleotide + H2O -> N-Ribosylnicotinamide + Phosphate  (cytosol)
   Genes: CDA22786.1 or CDA20931.1

2. N-Ribosylnicotinamide:orthophosphate ribosyltransferase, EC 2.4.2.1
   Phosphate + N-Ribosylnicotinamide <-> Nicotinamide + H+ + Ribose 1-phosphate  (cytosol)
   Genes: CDA21578.1 or CDA20966.1

3. Nicotinate D-ribonucleoside:orthophosphate ribosyltransferase, EC 2.4.2.1
   Phosphate + Nicotinate D-ribonucleoside <-> Niacin + H+ + Ribose 1-phosphate  (cytosol)
   Genes: CDA21578.1 or CDA20966.1

4. Nicotinate D-ribonucleotide:diphosphate phosphoribosyltransferase, EC 2.4.2.11
   PRPP + Niacin -> PPi + Nicotinate ribonucleotide  (cytosol)

5. Nicotinate D-ribonucleotide phosphohydrolase, EC 3.1.3.5
   Nicotinate ribonucleotide + H2O -> Nicotinate D-ribonucleoside + Phosphate  (cytosol)
   Genes: CDA22786.1 or CDA20931.1

6. nicotinate D-ribonucleoside ribohydrolase
   H2O + Nicotinate D-ribonucleoside -> H+ + D-Ribose + Niacin  (cytosol)

7. Nicotinamide-D-ribonucleotide amidohydrolase, EC 3.5.1.42
   H2O + Nicotinamide ribonucleotide <-> NH3 + Nicotinate ribonucleotide  (cytosol)
   Genes: CDA21610.1

8. ATP:nicotinamide-nucleotide adenylyltransferase, EC 2.7.7.1, 2.7.7.18
   ATP + Nicotinate ribonucleotide <-> Deamido-NAD + PPi  (cytosol)
   Genes: CDA22728.1

9. deamido-NAD+:ammonia ligase (AMP-forming), EC 6.3.1.5, 6.3.5.1
   ATP + NH3 + Deamido-NAD -> NAD + PPi + AMP + 2 H+  (cytosol)
   Genes: CDA22188.1

10. ATP:nicotinamide-nucleotide adenylyltransferase, EC 2.7.7.1, 2.7.7.18
   ATP + Nicotinamide ribonucleotide -> NAD + PPi  (cytosol)
   Genes: CDA22728.1

11. ATP:NAD+ 2'-phosphotransferase, EC 2.7.1.23
   ATP + NAD -> NADP + ADP + H+  (cytosol)
   Genes: CDA21192.1

12. L-aspartate:oxygen oxidoreductase, EC 1.4.3.16
   O2 + L-Aspartate -> H2O2 + H+ + Iminoaspartate  (cytosol)
   Genes: CDA21949.1

13. glycerone phosphate:iminosuccinate alkyltransferase (cyclizing), EC 2.5.1.72
   Glycerone-phosphate + Iminoaspartate -> Quinolinate + 2 H2O + Phosphate  (cytosol)
   Genes: CDA21939.1

14. Nicotinate-nucleotide:pyrophosphate phosphoribosyltransferase (carboxylating), EC 2.4.2.19
   H+ + PRPP + Quinolinate -> CO2 + PPi + Nicotinate ribonucleotide  (cytosol)
   Genes: CDA22109.1

Subsystem: Nicotinate and nicotinamide metabolism